One subsystem of BV (cumbof/muODE), a genome-scale metabolic model of an organism or community that the file does not name: 30 reactions and 3 genes.

reaction | equation | compartment | EC | gene rule | PMID
NAD+ phosphohydrolase | H2O + NAD -> 2 H+ + AMP + Nicotinamide ribonucleotide | cytosol | 3.6.1.23, 3.6.1.9 | CP000139_1_1435 or CP000139_1_2524 | -
Nicotinamide ribonucleotide phosphohydrolase | H2O + Nicotinamide ribonucleotide -> Phosphate + N-Ribosylnicotinamide | cytosol | 3.1.3.5 | CP000139_1_1944 | -
FAD nucleotidohydrolase | H2O + FAD -> 2 H+ + AMP + FMN | cytosol | 3.6.1.23, 3.6.1.9 | CP000139_1_1435 or CP000139_1_2524 | -
Adenosine 5'-monophosphate phosphohydrolase | H2O + AMP -> Phosphate + Adenosine | cytosol | 3.1.3.5 | CP000139_1_1944 | -
UDP-glucose glucophosphohydrolase | H2O + UDP-glucose -> 2 H+ + UMP + Glucose-1-phosphate | cytosol | 3.6.1.23, 3.6.1.9 | CP000139_1_1435 or CP000139_1_2524 | -
Uridine 5'-monophosphate phosphohydrolase | H2O + UMP -> Phosphate + Uridine | cytosol | 3.1.3.5 | CP000139_1_1944 | -
GTP diphosphohydrolase (diphosphate-forming) | H2O + GTP -> 2 H+ + PPi + GMP | cytosol | 3.6.1.23, 3.6.1.9 | CP000139_1_1435 or CP000139_1_2524 | -
Guanosine 5'-monophosphate phosphohydrolase | H2O + GMP -> Phosphate + Guanosine | cytosol | 3.1.3.5 | CP000139_1_1944 | -
3'-phosphoadenylyl-sulfate sulfohydrolase | H2O + 3-phosphoadenylylsulfate -> 2 H+ + Adenosine 3-5-bisphosphate + Sulfate | cytosol | 3.6.1.23, 3.6.1.9 | CP000139_1_1435 or CP000139_1_2524 | -
Cytidine-5'-monophosphate phosphohydrolase | H2O + CMP -> Phosphate + Cytidine | cytosol | 3.1.3.5 | CP000139_1_1944 | -
Uridine triphosphate pyrophosphohydrolase | H2O + UTP -> 2 H+ + PPi + UMP | cytosol | 3.6.1.23, 3.6.1.9 | CP000139_1_1435 or CP000139_1_2524 | -
Inosine 5'-triphosphate pyrophosphohydrolase | H2O + ITP -> 2 H+ + PPi + IMP | cytosol | 3.6.1.23, 3.6.1.9 | CP000139_1_1435 or CP000139_1_2524 | -
Inosine 5'-monophosphate phosphohydrolase | H2O + IMP -> Phosphate + Inosine | cytosol | 3.1.3.5 | CP000139_1_1944 | -
Thymidylate 5'-phosphohydrolase | H2O + dTMP -> Phosphate + Thymidine | cytosol | 3.1.3.5 | CP000139_1_1944 | -
2'-Deoxycytidine 5'-monophosphate phosphohydrolase | H2O + dCMP -> Phosphate + Deoxycytidine | cytosol | 3.1.3.5 | CP000139_1_1944 | -
2'-Deoxyguanosine 5'-triphosphate diphosphohydrolase | H2O + dGTP -> 2 H+ + PPi + dGMP | cytosol | 3.6.1.23, 3.6.1.9 | CP000139_1_1435 or CP000139_1_2524 | -
2'-Deoxyguanosine 5'-monophosphate phosphohydrolase | H2O + dGMP -> Phosphate + Deoxyguanosine | cytosol | 3.1.3.5 | CP000139_1_1944 | -
2'-Deoxyadenosine 5'-monophosphate phosphohydrolase | H2O + dAMP -> Phosphate + Deoxyadenosine | cytosol | 3.1.3.5 | CP000139_1_1944 | -
dUTP nucleotidohydrolase | H2O + dUTP -> 2 H+ + PPi + dUMP | cytosol | 3.6.1.23, 3.6.1.9 | CP000139_1_1435 or CP000139_1_2524 | -
2'-Deoxyuridine 5'-monophosphate phosphohydrolase | H2O + dUMP -> Phosphate + Deoxyuridine | cytosol | 3.1.3.5 | CP000139_1_1944 | -
XTP pyrophosphohydrolase | H2O + XTP -> 2 H+ + PPi + XMP | cytosol | 3.6.1.23, 3.6.1.9 | CP000139_1_1435 or CP000139_1_2524 | -
Xanthosine 5'-phosphate phosphohydrolase | H2O + XMP -> Phosphate + Xanthosine | cytosol | 3.1.3.5 | CP000139_1_1944 | -
Deamino-NAD+ nucleotidohydrolase | H2O + Deamido-NAD -> 2 H+ + AMP + Nicotinate ribonucleotide | cytosol | 3.6.1.23, 3.6.1.9 | CP000139_1_1435 or CP000139_1_2524 | -
Nicotinate D-ribonucleotide phosphohydrolase | H2O + Nicotinate ribonucleotide -> Phosphate + Nicotinate D-ribonucleoside | cytosol | 3.1.3.5 | CP000139_1_1944 | -
Dephospho-CoA nucleotidohydrolase | H2O + Dephospho-CoA -> 2 H+ + AMP + Phosphopantetheine | cytosol | 3.6.1.23, 3.6.1.9 | CP000139_1_1435 or CP000139_1_2524 | -
2'-Deoxyinosine-5'-triphosphate pyrophosphohydrolase | H2O + dITP -> 2 H+ + PPi + dIMP | cytosol | 3.6.1.23, 3.6.1.9 | CP000139_1_1435 or CP000139_1_2524 | -
5'-nucleotidase (dIMP) | H2O + dIMP -> Phosphate + Deoxyinosine | cytosol | 3.1.3.5 | CP000139_1_1944 | -
5'-ribonucleotide phosphohydrolase | H2O + 5'-Ribonucleotide -> H+ + Phosphate + Ribonucleoside | cytosol | 3.1.3.5 | CP000139_1_1944 | -
Dinucleotide nucleotidohydrolase | H2O + Dinucleotide -> 2 Mononucleotide | cytosol | 3.6.1.23, 3.6.1.9 | CP000139_1_1435 or CP000139_1_2524 | -
inosine triphosphate pyrophosphatase | H2O + 6-Thioinosine-5'-triphosphate -> H+ + PPi + 6-Thioinosine 5'-monophosphate | cytosol | 3.6.1.23, 3.6.1.9 | CP000139_1_1435 or CP000139_1_2524 | -

Subsystem: tunicamycin biosynthesis